1685.0 (lanl/friendlyNets), a genome-scale metabolic model of Bifidobacterium breve: subsystems with one or two reactions
The model file names no subsystems; reactions are grouped by the subsystem or pathway that their identifiers have in BiGG, VMH, KEGG or MetaCyc, so a group may be only a fragment of its pathway.

- S-Ribosylhomocysteine → Homocysteine + 4-5-dihydroxy-2-3-pentanedione in the cytosol. S-ribosylhomocysteine lyase (EC 4.4.1.21), encoded by WP_019727890.1.
Subsystem: S-adenosyl-L-methionine cycle I

- H2O + PPi → 2 Phosphate + H+ in the cytosol. diphosphate phosphohydrolase (EC 3.6.1.1), encoded by WP_025341546.1.
Subsystem: (aminomethyl)phosphonate degradation

- ATP + Acetate ⇌ Acetylphosphate + ADP in the cytosol. ATP:acetate phosphotransferase (EC 2.7.2.1, 2.7.2.15), encoded by WP_003828955.1.
- Phosphate + Acetyl-CoA ⇌ CoA + Acetylphosphate in the cytosol. acetyl-CoA:phosphate acetyltransferase (EC 2.3.1.8), encoded by WP_042994128.1.
Subsystem: Taurine and hypotaurine metabolism

- Inositol 1-phosphate + H2O → L-Inositol + Phosphate in the cytosol. 1D-myo-Inositol 1-phosphate phosphohydrolase (EC 3.1.3.25), encoded by WP_014483529.1.
- Inositol 4-phosphate + H2O → Phosphate + L-Inositol in the cytosol. 1D-myo-Inositol 4-phosphate phosphohydrolase (EC 3.1.3.25), encoded by WP_014483529.1.
Subsystem: Inositol phosphate metabolism

- Lauroyl-CoA + H2O → CoA + H+ + ddca in the cytosol. lauroyl-CoA hydrolase (EC 3.1.2.2), encoded by WP_042994302.1.
Subsystem: sporopollenin precursors biosynthesis

- Acetaldehyde + NAD + CoA ⇌ NADH + Acetyl-CoA + H+ in the cytosol. acetaldehyde:NAD+ oxidoreductase (CoA-acetylating) (EC 1.2.1.10), encoded by WP_016462584.1 or WP_016462584.1.
- 2-Oxoglutarate + L-Phenylalanine ⇌ L-Glutamate + Phenylpyruvate in the cytosol. L-Phenylalanine:2-oxoglutarate aminotransferase (EC 2.6.1.1, 2.6.1.5, 2.6.1.57), encoded by WP_042994033.1 or WP_003829332.1 or WP_025263102.1 or WP_003829332.1 or WP_042994334.1 or WP_042994185.1 or WP_003831953.1.
Subsystem: Phenylalanine metabolism

- Estrone 3-sulfate + H2O ⇌ Sulfate + Estrone + H+ in the cytosol. Estrone 3-sulfate sulfohydrolase (EC 3.1.6.1, 3.1.6.2), encoded by WP_228550432.1.
Subsystem: Steroid hormone biosynthesis

- 2-Dehydro-D-gluconate + NADP ⇌ 2,5-diketo-D-gluconate + NADPH + H+ in the cytosol. 2-dehydro-D-gluconate:NADP+ 2-oxidoreductase (EC 1.1.1.274), encoded by WP_016462517.1.
Subsystem: ketogluconate metabolism

- L-Aspartate4-semialdehyde + Pyruvate → Dihydrodipicolinate + 2 H2O + H+ in the cytosol. L-Aspartate-4-semialdehyde hydro-lyase (adding pyruvate and cyclizing) (EC 4.2.1.52), encoded by WP_003828462.1 or WP_025332368.1.
Subsystem: L-lysine biosynthesis I

- Glycerol [cytosol] ⇌ Glycerol [extracellular space]. glycerol transport in/out via diffusion reversible, encoded by WP_014483394.1.
Subsystem: glycerol degradation I

- Riboflavin + ATP → FMN + ADP + H+ in the cytosol. ATP:riboflavin 5'-phosphotransferase (EC 2.7.1.26), encoded by WP_003829920.1.
- ATP + FMN → FAD + PPi in the cytosol. ATP:FMN adenylyltransferase (EC 2.7.7.2), encoded by WP_003829920.1.
Subsystem: Riboflavin metabolism

- Lipoate + ATP → Lipoyl-AMP + PPi in the cytosol. ATP:lipoate adenylyltransferase (EC 2.7.7.63), encoded by WP_025299582.1.
- (R)-Lipoic acid + ATP → PPi + Lipoyl-AMP in the cytosol. ATP:lipoate adenylyltransferase (EC 2.7.7.63), encoded by WP_025299582.1.
Subsystem: Lipoic acid metabolism

- H+ + H2CO3 ⇌ H2O + CO2 in the cytosol. carbonate hydro-lyase (carbon-dioxide-forming) (EC 4.2.1.1), encoded by WP_042993991.1.
- Carbamate + 2 H+ → CO2 + NH3 in the cytosol. carbamate hydro-lyase (EC 3.5.1.110, 4.2.1.104), no gene assigned.
Subsystem: Nitrogen metabolism

- tRNA(Pro) + ATP + L-Proline → L-Prolyl-tRNA(Pro) + PPi + AMP + 2 H+ in the cytosol. L-Proline:tRNA(Pro) ligase (AMP-forming) (EC 6.1.1.15), encoded by WP_016462504.1.
Subsystem: Aminoacyl-tRNA biosynthesis

- Glycerone + Phosphoenolpyruvate ⇌ Pyruvate + Glycerone-phosphate in the cytosol. Phosphoenolpyruvate:glycerone phosphotransferase (EC 2.7.1.121), encoded by WP_012576627.1.
Subsystem: glycerol degradation V

- H2O + Cys-Gly ⇌ Glycine + L-Cysteine in the cytosol. L-cysteinylglycine dipeptidase (EC 3.4.11.1, 3.4.11.2, 3.4.11.23), encoded by WP_025341613.1 or WP_003830150.1.
Subsystem: Glutathione metabolism

- 6-Phospho-D-gluconate + NAD → NADH + CO2 + D-Ribulose5-phosphate in the cytosol. rxn11040 (EC 1.1.1.343, 1.1.1.44), encoded by WP_003828082.1.
Subsystem: heterolactic fermentation

- ADP [cytosol] + Phosphate [cytosol] + 4 H+ [extracellular space] ⇌ H2O [cytosol] + ATP [cytosol] + 3 H+ [cytosol]. F(1)-ATPase (EC 3.6.3.14, 7.1.2.2), encoded by WP_003828179.1 or WP_003828177.1 or WP_003828178.1 or (WP_003828180.1 and WP_003828183.1 and WP_003828182.1 and WP_003828184.1 and WP_003828181.1).
Subsystem: ATP biosynthesis

- Acetoacetate + H+ + Fumarate ⇌ Fumarylacetoacetate + H2O in the cytosol. 4-fumarylacetoacetate fumarylhydrolase (EC 3.7.1.2), encoded by WP_021649942.1.
Subsystem: Tyrosine metabolism

- L-Alanine ⇌ D-Alanine in the cytosol. alanine racemase (EC 5.1.1.1), encoded by WP_025262830.1.
- ATP + 2 D-Alanine → ADP + Phosphate + H+ + Ala-Ala in the cytosol. D-AlanineD-Alanine ligase (ADP-forming) (EC 6.3.2.4), encoded by WP_014483427.1.
Subsystem: D-Alanine metabolism

- strcoa + H2O → CoA + H+ + ocdca in the cytosol. Stearoyl-CoA hydrolase (EC 3.1.2.2), encoded by WP_042994302.1.
Subsystem: Biosynthesis of unsaturated fatty acids

- UDP-N-acetylglucosamine + Undecaprenylphosphate ⇌ Undecaprenyl diphospho N-acetyl-glucosamine + UMP in the cytosol. UDP-N-acetyl-D-glucosamine:undecaprenyl-phosphate N-acetyl-D-glucosamine phosphotransferase (EC 2.7.8.33), encoded by WP_025341877.1.
Subsystem: enterobacterial common antigen biosynthesis

- Hg + NADP ⇌ NADPH + H+ + Hg2+ in the cytosol. Hg:NADP+ oxidoreductase (EC 1.16.1.1), encoded by WP_021648838.1.
Subsystem: phenylmercury acetate degradation

- Succinate + Ubiquinone-8 ⇌ Fumarate + Ubiquinol-8 in the cytosol. fumarate reductase complex (i.e. FRD, involved in anaerobic respiration, repressed in aerobic respiration) (EC 1.3.5.1, 1.3.99.1), encoded by WP_003829042.1 or WP_041473280.1.
Subsystem: aerobic respiration I (cytochrome c)

- H2O + Palmitoyl-CoA → CoA + H+ + Palmitate in the cytosol. Palmitoyl-CoA hydrolase (EC 3.1.2.2, 3.1.2.22), encoded by WP_042994302.1.
Subsystem: Fatty acid elongation

- 2-Phosphoglycolate + H2O → Glycolate + Phosphate in the cytosol. 2-Phosphoglycolate phosphohydrolase (EC 3.1.3.18), encoded by WP_003833356.1 or WP_015438812.1.
Subsystem: Glyoxylate and dicarboxylate metabolism

- 4-Carboxymuconolactone + H+ → 3-oxoadipate-enol-lactone + CO2 in the cytosol. 4-Carboxymuconolactone carboxy-lyase (EC 4.1.1.44), encoded by WP_015438592.1.
Subsystem: Benzoate degradation

- ATP + CoA + ocdca → PPi + AMP + H+ + strcoa in the cytosol. acyl-coenzyme A ligase (EC 6.2.1.3), encoded by WP_019727555.1 or WP_042994292.1 or WP_042993934.1 or WP_003829265.1.
- ATP + CoA + Myristic acid → PPi + AMP + H+ + Myristoyl-CoA in the cytosol. acyl-coenzyme A ligase (EC 6.2.1.3), encoded by WP_019727555.1 or WP_042994292.1 or WP_042993934.1 or WP_003829265.1.
Subsystem: long-chain fatty acid activation

- NAD + Glycerol ⇌ NADH + H+ + D-Glyceraldehyde in the cytosol. Glycerol:NAD+ oxidoreductase (EC 1.1.1.-, 1.1.1.1, 1.1.1.21), encoded by WP_016462584.1.
- H2O + NAD + D-Glyceraldehyde → NADH + 2 H+ + Glycerate in the cytosol. D-Glyceraldehyde:NAD+ oxidoreductase (EC 1.2.1.3), encoded by WP_042994189.1.
Subsystem: Glycerolipid metabolism

- beta-Alanine + NADH + 2 H+ ⇌ 3-Aminopropanal + H2O + NAD in the cytosol. 3-aminopropanal:NAD+ oxidoreductase (EC 1.2.1.-, 1.2.1.19, 1.2.1.3), encoded by WP_042994189.1.
Subsystem: beta-Alanine metabolism

- 4-Nitrophenyl phosphate + H2O → PNP + Phosphate in the cytosol. 4-Nitrophenyl phosphate phosphohydrolase (EC 3.1.3.1, 3.1.3.2, 3.1.3.41), encoded by WP_016463101.1.
Subsystem: Aminobenzoate degradation

- S-Dihydroorotate + Ubiquinone-8 → Orotate + Ubiquinol-8 in the cytosol. (S)-dihydroorotate:quinone oxidoreductase (EC 1.3.3.1, 1.3.5.2), encoded by WP_025341929.1.
Subsystem: superpathway of histidine, purine, and pyrimidine biosynthesis

- ATP + Formate + GAR → ADP + Phosphate + H+ + N-Formyl-GAR in the cytosol. glycinamide ribonucleotide transformylase (EC 2.1.2.-), encoded by WP_003832666.1.
Subsystem: superpathway of purine nucleotides de novo biosynthesis II

- NADP + D-glucose-6-phosphate ⇌ NADPH + H+ + 6-phospho-D-glucono-1-5-lactone in the cytosol. D-glucose-6-phosphate:NADP+ 1-oxidoreductase (EC 1.1.1.363, 1.1.1.49), encoded by WP_003828086.1.
Subsystem: pentose phosphate pathway (oxidative branch) I

- (2R,5Z)-4-methyl-5-[2-(phosphonatooxy)ethylidene]-2,5-dihydro-1,3-thiazole-2-carboxylate + 2 H+ + 4-Amino-2-methyl-5-diphosphomethylpyrimidine → CO2 + PPi + Thiamine phosphate in the cytosol. thiamin phosphate synthase (EC 2.5.1.3), encoded by WP_095256951.1.
Subsystem: thiamine diphosphate biosynthesis I (E. coli)

- (4-amino-2-methylpyrimidin-5-yl)methanaminium + H2O + H+ ⇌ NH3 + Toxopyrimidine in the cytosol. 4-amino-5-aminomethyl-2-methylpyrimidine aminohydrolase (EC 3.5.99.2), encoded by WP_025332260.1.
Subsystem: base-degraded thiamine salvage

- Adenylated-ThiS-Proteins + PPi → ATP + C-terminal Gly-Gly residue in the cytosol. ATP:[ThiS] adenylyltransferase (EC 2.7.7.73, 2.7.7.M15), encoded by WP_042994150.1 or WP_003828820.1.
- C-terminal Gly-Gly residue + 2 H2O + H+ + (2R,5Z)-4-methyl-5-[2-(phosphonatooxy)ethylidene]-2,5-dihydro-1,3-thiazole-2-carboxylate → Iminoglycine + C-terminal Gly-NH-CH(2)-C(O)SH residue + 1-deoxy-D-xylulose5-phosphate in the cytosol. thiazole synthase (EC 2.8.1.10), encoded by WP_003828815.1.
Subsystem: thiazole biosynthesis II (aerobic bacteria)

- NAD + CoA + Pyruvate → NADH + CO2 + Acetyl-CoA in the cytosol. pyruvate:NAD+ 2-oxidoreductase (CoA-acetylating) (EC 1.2.1.-, 1.2.1.M10, 1.2.4.1), encoded by WP_042994158.1.
Subsystem: pyruvate fermentation to acetate and lactate I

- Oxidized-flavodoxins + H2O + 1-Hydroxy-2-methyl-2-butenyl 4-diphosphate ⇌ Reduced-flavodoxins + 2 H+ + 2-C-methyl-D-erythritol2-4-cyclodiphosphate in the cytosol. rxn43581_c0 (EC 1.17.7.3), encoded by WP_003828740.1.
Subsystem: methylerythritol phosphate pathway I

- (2R)-2-(alpha-D-Glucopyranosyloxy)-3-(phosphonooxy)propanoate + H2O ⇌ (2R)-2-(alpha-D-glucopyranosyloxy)-3-hydroxypropanoate + Phosphate in the cytosol. alpha-D-glucosyl-3-phospho-D-glycerate phosphohydrolase (EC 3.1.3.85), encoded by WP_042994074.1 or WP_003829007.1.
Subsystem: glucosylglycerate biosynthesis I

- Phosphate + Maltotetraose → Glucose-1-phosphate + Amylotriose in the cytosol. maltodextrin phosphorylase (EC 2.4.1.1), encoded by WP_042993981.1.
Subsystem: glycogen degradation I

- 2-Oxo-6-aminocaproate → delta1-Piperideine-2-carboxylate + H2O + H+ in the cytosol. 6-Amino-2-oxohexanoate cyclation, no gene assigned.
Subsystem: Lysine degradation

- 2-Amino-3-carboxymuconate semialdehyde → H2O + Quinolinate in the cytosol. rxn02989, no gene assigned.
Subsystem: Tryptophan metabolism

- H2O2 + 2-Oxo-6-aminocaproate → 5-Aminopentanoate + H2O + CO2 in the cytosol. RXN-8243, no gene assigned.
Subsystem: L-lysine degradation VII

- UDP-N-acetyl-D-mannosamine + Undecaprenyl diphospho N-acetyl-glucosamine → N-Acetyl-beta-D-mannosaminyl-1,4-N-acetyl-D- glucosaminyldiphosphoundecaprenol + UDP in the cytosol. UDP-N-acetyl-D-mannosamine:N-acetyl-beta-D-glucosaminyldiphosphoundecaprenol beta-1,4-N-acetylmannosaminyltransferase (EC 2.4.1.187), no gene assigned.
Subsystem: poly(ribitol phosphate) wall teichoic acid biosynthesis I (B. subtilis)

- Isopentenyldiphosphate + Farnesyldiphosphate → trans,trans,cis-Geranylgeranyl diphosphate + PPi + H+ in the cytosol. Farnesyl diphosphate:Isopentenyl diphosphate farnesyl cistransferase (EC 2.5.1.-), no gene assigned.
Subsystem: rubber biosynthesis

- Phosphate + Oxaloacetate → Phosphoenolpyruvate + H2CO3 in the cytosol. phosphate:oxaloacetate carboxy-lyase (phosphorylating) (EC 4.1.1.31), no gene assigned.
Subsystem: mixed acid fermentation

- Dehydroalanine → 2-iminiopropanoate in the cytosol. rxn41492_c0, no gene assigned.
- H2O + 2-iminiopropanoate → NH3 + Pyruvate in the cytosol. rxn44493_c0, no gene assigned.
Subsystem: L-methionine biosynthesis I

- L-Cysteine → H+ + H2S + Dehydroalanine in the cytosol. rxn47875_c0, no gene assigned.
Subsystem: L-cysteine degradation II